Lactobacillus fermentum strain NCDC 400 (Tjmoutinho/Lactobacillus): Cysteine and methionine metabolism
Organism: Limosilactobacillus fermentum
15 reactions and 19 genes.
The model file names no subsystems; reactions are grouped by the subsystem or pathway that their identifiers have in BiGG, VMH, KEGG or MetaCyc, so a group may be only a fragment of its pathway.

- H2O + 5-Methylthioadenosine ⇌ Adenine + 5-Methylthio-D-ribose in the cytosol. Methylthioadenosine methylthioribohydrolase (EC 3.2.2.16, 3.2.2.9), encoded by 1613_._168_._peg_._261 and 1613_._168_._peg_._261.
- H2O + S-Adenosyl-homocysteine ⇌ Adenine + S-Ribosylhomocysteine in the cytosol. S-Adenosyl-L-homocysteine homocysteinylribohydrolase (EC 3.2.2.9), encoded by 1613_._168_._peg_._261 and 1613_._168_._peg_._261.
- Acetyl-CoA + L-Homoserine → CoA + O-Acetyl-L-homoserine in the cytosol. Acetyl-CoA:L-homoserine O-acetyltransferase (EC 2.3.1.31), encoded by 1613_._168_._peg_._1164.
- H2S2O3 + O-Acetyl-L-homoserine + trdrd → Acetate + H+ + Sulfite + Homocysteine + trdox in the cytosol. O-acetyl-L-homoserine acetate-lyase (L-homocysteine forming), encoded by 1613_._168_._peg_._1144.
- L-Cysteine + O-Acetyl-L-homoserine ⇌ Acetate + H+ + Cystathionine in the cytosol. O-Acetyl-L-homoserine succinate-lyase (adding cysteine) (EC 2.5.1.48), encoded by 1613_._168_._peg_._1144.
- S-Adenosyl-L-methionine + Homocysteine ⇌ S-Adenosyl-homocysteine + L-Methionine + H+ in the cytosol. S-Adenosyl-L-methionine:L-homocysteine S-methyltransferase (EC 2.1.1.10), encoded by 1613_._168_._peg_._1124.
- Homocysteine + 5-Methyltetrahydropteroyltri-L-glutamate ⇌ L-Methionine + Tetrahydropteroyltri-L-glutamate in the cytosol. 5-Methyltetrahydropteroyltri-L-glutamate:L-homocysteine S-methyltransferase (EC 2.1.1.14), encoded by 1613_._168_._peg_._1959.
- H2O + ATP + L-Methionine → Phosphate + PPi + S-Adenosyl-L-methionine + H+ in the cytosol. ATP:L-methionine S-adenosyltransferase (EC 2.5.1.6), encoded by 1613_._168_._peg_._930.
- L-Glutamate + 4-methylthio 2-oxobutyrate ⇌ 2-Oxoglutarate + L-Methionine in the cytosol. 2-keto-4-methylthiobutyrate transamination (EC 2.6.1.5, 2.6.1.57), encoded by 1613_._168_._peg_._1479.
- H2S + O-Acetyl-L-homoserine → Acetate + Homocysteine in the cytosol. O-acetyl-L-homoserine:hydrogen sulfide S-(3-amino-3-carboxypropyl)transferase (EC 2.5.1.49, 4.2.99.10), encoded by 1613_._168_._peg_._1144.
- NAD + 3-Mercaptolactate ⇌ NADH + H+ + Mercaptopyruvate in the cytosol. 3-Mercaptolactate:NAD+ oxidoreductase (EC 1.1.1.27), encoded by 1613_._168_._peg_._1159 or 1613_._168_._peg_._1742 or 1613_._168_._peg_._1815 or 1613_._168_._peg_._1816 or 1613_._168_._peg_._266 or 1613_._168_._peg_._511 or 1613_._168_._peg_._972.
- Succinyl-CoA + L-Homoserine → CoA + O-Succinyl-L-homoserine in the cytosol. Succinyl-CoA:L-homoserine O-succinyltransferase (EC 2.3.1.46), encoded by 1613_._168_._peg_._1128 or 1613_._168_._peg_._1483.
- H2O + O-Succinyl-L-homoserine → NH3 + Succinate + H+ + 2-Oxobutyrate in the cytosol. O-Succinyl-L-homoserine succinate-lyase (deaminating; 2-oxobutanoate-forming) (EC 2.5.1.48, 4.3.1.-), encoded by 1613_._168_._peg_._1144.
- H2S + O-Acetyl-L-serine → Acetate + L-Cysteine in the cytosol. O3-acetyl-L-serine:hydrogen-sulfide 2-amino-2-carboxyethyltransferase (EC 2.5.1.47, 2.5.1.65), encoded by 1613_._168_._peg_._1484.
- H2O + L-Cysteine → NH3 + Pyruvate + H+ + H2S in the cytosol. L-Cysteine hydrogen-sulfide-lyase (deaminating; pyruvate-forming) (EC 4.1.99.1, 4.4.1.1, 4.4.1.28), encoded by 1613_._168_._peg_._1603 or 1613_._168_._peg_._1145.